A KEGG organism pathway
Organism: Salmonella bongori serovar 48:z41:-- (Prokaryotes > Bacteria > Enterobacteria > Salmonella)
Projected from a reference pathway through KEGG orthologs, so not all of it need apply to this organism.

Reactions:
Acetaldehyde => Acetyl-CoA. Acetaldehyde + CoA + NAD+ <=> Acetyl-CoA + NADH + H+ (R00228, EC 1.2.1.10). Catalysed by acetaldehyde dehydrogenase / alcohol dehydrogenase: N643_07770.
2-Carboxy-2,5-dihydro-5-oxofuran-2-acetate => 2-Oxo-2,3-dihydrofuran-5-acetate. 2-Carboxy-2,5-dihydro-5-oxofuran-2-acetate <=> 2-Oxo-2,3-dihydrofuran-5-acetate + CO2 (R03470, EC 4.1.1.44). Catalysed by 4-carboxymuconolactone decarboxylase: N643_07245.
Phenol => 4-Hydroxybenzoate. 4-Hydroxybenzoate <=> Phenol + CO2 (R01238, EC 4.1.1.61). Catalysed by vanillate/4-hydroxybenzoate decarboxylase subunit C: N643_12410; flavin prenyltransferase: N643_10490, N643_12405; vanillate/4-hydroxybenzoate decarboxylase subunit D: N643_12415.
1-Hydroxymethylnaphthalene => 1-Naphthaldehyde. 1-Hydroxymethylnaphthalene + NAD+ <=> 1-Naphthaldehyde + NADH + H+ (R06917, EC 1.1.1.1). Catalysed by alcohol dehydrogenase: N643_17870; S-(hydroxymethyl)glutathione dehydrogenase / alcohol dehydrogenase: N643_07020; acetaldehyde dehydrogenase / alcohol dehydrogenase: N643_07770; alcohol dehydrogenase, propanol-preferring: adhP (N643_06675); alcohol dehydrogenase: N643_16215, N643_17870.
(2-Naphthyl)methanol => 2-Naphthaldehyde. (2-Naphthyl)methanol + NAD+ <=> 2-Naphthaldehyde + NADH + H+ (R06927, EC 1.1.1.1). Catalysed by alcohol dehydrogenase: N643_17870; S-(hydroxymethyl)glutathione dehydrogenase / alcohol dehydrogenase: N643_07020; acetaldehyde dehydrogenase / alcohol dehydrogenase: N643_07770; alcohol dehydrogenase, propanol-preferring: adhP; alcohol dehydrogenase: N643_16215, N643_17870.

This pathway is Degradation of aromatic compounds - Salmonella bongori serovar 48:z41:--.
KEGG pathway sbv01220
Class: Pathway map
